# De Novo Triacylglycerol Biosynthesis TG(i-21:0/15:0/i-18:0) (SMP0040848, PW041752)

Organism: Homo sapiens
Category: Metabolic

## Summary
A triglyceride (TG, triacylglycerol, TAG, or triacylglyceride) is an ester derived from glycerol and three fatty acids. Triglycerides are the main constituents of body fat in humans and other animals, as well as vegetable fat. They are also present in the blood to enable the bidirectional transference of adipose fat and blood glucose from the liver, and are a major component of human skin oils. (Wikipedia) De novo biosynthesis of triglycerides is also known as the phosphatidic acid pathway, and it is mainly associated with the liver and adipose tissue. All membrane-localized enzymes are coloured dark green in the image. First, dihydroxyacetone phosphate (or glycerone phosphate) from glycolysis is used by the cytosolic enzyme glycerol-3-phosphate dehydrogenase [NAD(+)] to synthesize sn-glycerol 3-phosphate. Second, the mitochondrial outer membrane enzyme glycerol-3-phosphate acyltransferase esterifies an acyl-group to the sn-1 position of sn-glycerol 3-phosphate to form 1-acyl-sn-glycerol 3-phosphate (lysophosphatidic acid or LPA). The next three steps are localized to the endoplasmic reticulum membrane. The enzyme 1-acyl-sn-glycerol-3-phosphate acyltransferase converts LPA into phosphatidic acid (1,2-diacyl-sn-glycerol 3-phosphate) by esterifying an acyl-group to the sn-2 position of the glycerol backbone. Next, magnesium-dependent phosphatidate phosphatase catalyzes the conversion of phosphatidic acid into diacylglycerol. Last, the enzyme diacylglycerol O-acyltransferase synthesizes triacylglycerol from diacylglycerol and a fatty acyl-CoA.

## Reactions and transport
1. NADH + Dihydroxyacetone phosphate + Hydrogen Ion => NAD + Glycerol 3-phosphate; enzyme: Glycerol-3-phosphate dehydrogenase [NAD(+)], cytoplasmic (GPD1)
2. Isoheneicosanoyl-CoA + Glycerol 3-phosphate => Coenzyme A + LPA(i-21:0/0:0); enzyme: Glycerol-3-phosphate acyltransferase 1, mitochondrial (GPAM)
3. LPA(i-21:0/0:0) + Pentadecanoyl-CoA => Coenzyme A + PA(i-21:0/15:0); enzyme: 1-acyl-sn-glycerol-3-phosphate acyltransferase alpha (AGPAT1)
4. Water + PA(i-21:0/15:0) => DG(i-21:0/15:0/0:0) + Phosphate; enzyme: Phosphatidate phosphatase LPIN1 (LPIN1)
5. DG(i-21:0/15:0/0:0) + Isooctadecanoyl-CoA => Coenzyme A + TG(i-21:0/15:0/i-18:0); enzyme: Diacylglycerol O-acyltransferase 1 (DGAT1)

## Linked pathways
Glycolysis via Dihydroxyacetone phosphate

## Proteins
Glycerol-3-phosphate acyltransferase 1, mitochondrial (GPAM, Q9HCL2); Glycerol-3-phosphate dehydrogenase [NAD(+)], cytoplasmic (GPD1, P21695); 1-acyl-sn-glycerol-3-phosphate acyltransferase alpha (AGPAT1, Q99943); Diacylglycerol O-acyltransferase 1 (DGAT1, O75907); Phosphatidate phosphatase LPIN1 (LPIN1, Q14693)

## Metabolites
Coenzyme A; DG(i-21:0/15:0/0:0); Dihydroxyacetone phosphate; Glycerol 3-phosphate; Hydrogen Ion; Isoheneicosanoyl-CoA; Isooctadecanoyl-CoA; LPA(i-21:0/0:0); NAD; NADH; PA(i-21:0/15:0); Pentadecanoyl-CoA; Phosphate; TG(i-21:0/15:0/i-18:0); Water

## References
PMID 18238778, PMID 21873652, PMID 16214399, PMID 8944226, PMID 24549054, PMID 7772607, PMID 14702039, PMID 17974005